Tyrosine, Tryptophan, and Phenylalanine Metabolism in Neisseria bacilliformis
Subsystem of Neisseria bacilliformis 914 NLAC 0 29744 674333 (ModelSEED/AGORA2_models), a genome-scale metabolic model of Neisseria bacilliformis. It holds 17 reactions and 17 genes.
The model file names no subsystems; reactions are grouped by the subsystem or pathway that their identifiers have in BiGG, VMH, KEGG or MetaCyc, so a group may be only a fragment of its pathway.

- D-Erythrose 4-phosphate + H2O + Phosphoenolpyruvate → 2-Dehydro-3-deoxy-D-arabino-heptonate 7-phosphate + phosphate in the cytoplasm. 3-deoxy-D-arabino-heptulosonate 7-phosphate synthetase (EC 4.1.2.15), encoded by ADE87_RS10210 and unknown genes. MetaNetX MNXR1486.
- 2-Dehydro-3-deoxy-D-arabino-heptonate 7-phosphate → 3-Dehydroquinate + phosphate in the cytoplasm. 3-dehydroquinate synthase (EC 4.2.3.4), encoded by ADE87_RS10345. MetaNetX MNXR1594.
- 3-Dehydroquinate → 3-Dehydroshikimate + H2O in the cytoplasm. 3-dehydroquinate dehydratase, irreversible (EC 4.2.1.10), encoded by ADE87_RS03910. MetaNetX MNXR55233.
- 3-Dehydroshikimate + H+ + NADPH ⇌ NADP+ + Shikimate in the cytoplasm. shikimate dehydrogenase (EC 1.1.1.25), encoded by ADE87_RS04790. MetaNetX MNXR55917.
- ATP + Shikimate → ADP + H+ + Shikimate 5-phosphate in the cytoplasm. shikimate kinase (EC 2.7.1.71), encoded by ADE87_RS10340. MetaNetX MNXR4842.
- Phosphoenolpyruvate + Shikimate 5-phosphate ⇌ 5-O-(1-Carboxyvinyl)-3-phosphoshikimate + phosphate in the cytoplasm. 3-phosphoshikimate 1-carboxyvinyltransferase (EC 2.5.1.19), encoded by ADE87_RS09765. MetaNetX MNXR4464.
- 5-O-(1-Carboxyvinyl)-3-phosphoshikimate → chorismate + phosphate in the cytoplasm. chorismate synthase (EC 4.2.3.5), encoded by ADE87_RS07845. MetaNetX MNXR1160.
- chorismate + L-glutamine → anthranilate + L-glutamate + H+ + Pyruvate in the cytoplasm. anthranilate synthase (EC 4.1.3.27), encoded by ADE87_RS06675 and ADE87_RS05695. MetaNetX MNXR32743.
- anthranilate + 5-Phospho-alpha-D-ribose 1-diphosphate → Diphosphate + N-(5-Phospho-D-ribosyl)anthranilate in the cytoplasm. anthranilate phosphoribosyltransferase (EC 2.4.2.18), encoded by ADE87_RS03235. MetaNetX MNXR68365.
- 2-Oxoglutarate + L-phenylalanine ⇌ L-glutamate + keto-phenylpyruvate in the cytoplasm. Phenylalanine Transaminase (EC 2.6.1.1, 2.6.1.42, 2.6.1.5, 2.6.1.57, 2.6.1.58, 2.6.1.9), encoded by ADE87_RS01285 and unknown gene. Rhea 25155; KEGG R00694; MetaNetX MNXR102631.
- 2-Oxoglutarate + L-tyrosine ⇌ 3-(4-hydroxyphenyl)pyruvate + L-glutamate in the cytoplasm. Tyrosine Transaminase (EC 2.6.1.1, 2.6.1.5, 2.6.1.57, 2.6.1.9), encoded by ADE87_RS09515 or (ADE87_RS01285 and unknown gene). KEGG R00734; MetaNetX MNXR105000.
- 1-(2-Carboxyphenylamino)-1-deoxy-D-ribulose 5-phosphate + H+ → C-(3-Indolyl)-glycerol 3-phosphate + CO2 + H2O in the cytoplasm. indole-3-glycerol-phosphate synthase (EC 4.1.1.48), encoded by ADE87_RS03825. MetaNetX MNXR3091.
- C-(3-Indolyl)-glycerol 3-phosphate + L-serine → Glyceraldehyde 3-phosphate + H2O + L-tryptophan in the cytoplasm. tryptophan synthase (indoleglycerol phosphate) (EC 4.2.1.20), encoded by ADE87_RS04435 and ADE87_RS06650. MetaNetX MNXR7565.
- NAD+ + Prephenate → 3-(4-hydroxyphenyl)pyruvate + CO2 + NADH in the cytoplasm. prephenate dehydrogenase (EC 1.3.1.12), encoded by ADE87_RS06115. MetaNetX MNXR4402.
- NADP+ + Prephenate → 3-(4-hydroxyphenyl)pyruvate + CO2 + NADPH in the cytoplasm. PrephenateNADP+ oxidoreductase(decarboxylating) (EC 1.3.1.13), encoded by ADE87_RS06115. MetaNetX MNXR4403.
- H+ + Prephenate → CO2 + H2O + keto-phenylpyruvate in the cytoplasm. prephenate dehydratase (EC 4.2.1.51), encoded by ADE87_RS00130. MetaNetX MNXR4404.
- Indole + L-serine → H2O + L-tryptophan in the cytoplasm. tryptophan synthase (indole) (EC 4.2.1.122, 4.2.1.20), encoded by ADE87_RS06650 and ADE87_RS04435.